One subsystem of Generated by homology with MetaCyc database (JunGeng/Microbiota-D3), a genome-scale metabolic model of Bifidobacterium catenulatum DSM 16992 = JCM 1194 = LMG 11043: 5 reactions and 6 genes.

1. 4-hydroxy-tetrahydrodipicolinate synthase, EC 4.3.3.7
   L-aspartate 4-semialdehyde + pyruvate → (2S,4S)-4-hydroxy-2,3,4,5-tetrahydrodipicolinate + H+ + H2O  (system)
   Genes: dapA
   Evidence: PMID 20503968

2. 4-hydroxy-tetrahydrodipicolinate reductase, EC 1.17.1.8
   (2S,4S)-4-hydroxy-2,3,4,5-tetrahydrodipicolinate + NADH-P-OR-NOP + H+ → (S)-2,3,4,5-tetrahydrodipicolinate + NAD(P)+ + H2O  (system)
   Genes: dapB
   Evidence: PMID 4378965

3. diaminopimelate decarboxylase, EC 4.1.1.20
   meso-diaminopimelate + H+ → CO2 + L-lysine  (system)
   Genes: BBCT_RS07355

4. aspartate kinase;aspartokinase, EC 2.7.2.4
   ATP + L-aspartate → ADP + L-aspartyl-4-phosphate  (system)
   Genes: BBCT_RS00680 or BBCT_RS00675

5. aspartate semialdehyde dehydrogenase;aspartate-beta-semialdehyde dehydrogenase;aspartate-semialdehyde dehydrogenase, EC 1.2.1.11
   L-aspartate 4-semialdehyde + NADP+ + phosphate ⇌ L-aspartyl-4-phosphate + NADPH + H+  (system)
   Genes: asd

Subsystem: L-lysine biosynthesis III